# Cardiolipin Biosynthesis CL(22:5(4Z,7Z,10Z,13Z,16Z)/18:2(9Z,12Z)/20:3(11Z,14Z,17Z)/20:2(11Z,14Z)) (SMP0243345)

Organism: Homo sapiens
Category: Metabolite Pathway / Metabolic

## Reactions among these elements
1. Dihydroxyacetone phosphate + NADH => Glycerol 3-phosphate + NAD; catalyst: Glycerol-3-phosphate dehydrogenase [NAD(+)], cytoplasmic (GPD1)
2. Osbondoyl-CoA + Glycerol 3-phosphate => Coenzyme A + LysoPA(22:5(4Z,7Z,10Z,13Z,16Z)/0:0); catalyst: Glycerol-3-phosphate acyltransferase (GPAM)
3. LysoPA(22:5(4Z,7Z,10Z,13Z,16Z)/0:0) + Linoleoyl-CoA => PA(22:5(4Z,7Z,10Z,13Z,16Z)/18:2(9Z,12Z)) + Coenzyme A; catalyst: 1-Acyl-sn-glycerol-3-phosphate acyltransferase epsilon (AGPAT5)
4. Cytidine triphosphate + PA(22:5(4Z,7Z,10Z,13Z,16Z)/18:2(9Z,12Z)) => Pyrophosphate + CDP-DG(22:5(4Z,7Z,10Z,13Z,16Z)/18:2(9Z,12Z)); catalyst: Phosphatidate cytidylyltransferase 2 (CDS2)
5. CDP-DG(22:5(4Z,7Z,10Z,13Z,16Z)/18:2(9Z,12Z)) + Glycerol 3-phosphate => PGP(22:5(4Z,7Z,10Z,13Z,16Z)/18:2(9Z,12Z)) + Cytidine monophosphate; catalyst: CDP-diacylglycerol--glycerol-3-phosphate 3-phosphatidyltransferase, mitochondrial (PGS1)

## Proteins
Glycerol-3-phosphate dehydrogenase [NAD(+)], cytoplasmic (GPD1, P21695); 1-Acyl-sn-glycerol-3-phosphate acyltransferase epsilon (AGPAT5, Q9NUQ2); Phosphatidate cytidylyltransferase 2 (CDS2, O95674); CDP-diacylglycerol--glycerol-3-phosphate 3-phosphatidyltransferase, mitochondrial (PGS1, Q32NB8); Phosphatidylglycerophosphatase and protein-tyrosine phosphatase 1 (PTPMT1, Q8WUK0); Cardiolipin synthase (CRLS1, Q9UJA2); Glycerol-3-phosphate acyltransferase

## Genes in the diagram
GPAM

## Metabolites
CDP-DG(22:5(4Z,7Z,10Z,13Z,16Z)/18:2(9Z,12Z)); Coenzyme A; Cytidine monophosphate; Cytidine triphosphate; Dihydroxyacetone phosphate; Glycerol 3-phosphate; Hydrogen Ion; Linoleoyl-CoA; LysoPA(22:5(4Z,7Z,10Z,13Z,16Z)/0:0); NAD; NADH; Osbondoyl-CoA; PA(22:5(4Z,7Z,10Z,13Z,16Z)/18:2(9Z,12Z)); PG(16:0/16:0); PGP(22:5(4Z,7Z,10Z,13Z,16Z)/18:2(9Z,12Z)); Phosphate; Pyrophosphate; Water

## Summary
Cardiolipin (CL) is an important component of the inner mitochondrial membrane where it constitutes about 20% of the total lipid composition. It is essential for the optimal function of numerous enzymes that are involved in mitochondrial energy metabolism (Wikipedia). Cardiolipin biosynthesis occurs mainly in the mitochondria, but there also exists an alternative synthesis route for CDP-diacylglycerol that takes place in the endoplasmic reticulum. This second route may supplement this pathway. All membrane-localized enzymes are coloured dark green in the image. First, dihydroxyacetone phosphate (or glycerone phosphate) from glycolysis is used by the cytosolic enzyme glycerol-3-phosphate dehydrogenase [NAD(+)] to synthesize sn-glycerol 3-phosphate. Second, the mitochondrial outer membrane enzyme glycerol-3-phosphate acyltransferase esterifies an acyl-group to the sn-1 position of sn-glycerol 3-phosphate to form 1-acyl-sn-glycerol 3-phosphate (lysophosphatidic acid or LPA). Third, the enzyme 1-acyl-sn-glycerol-3-phosphate acyltransferase converts LPA into phosphatidic acid (PA or 1,2-diacyl-sn-glycerol 3-phosphate) by esterifying an acyl-group to the sn-2 position of the glycerol backbone. PA is then transferred to the inner mitochondrial membrane to continue cardiolipin synthesis. Fourth, magnesium-dependent phosphatidate cytidylyltransferase catalyzes the conversion of PA into CDP-diacylglycerol. Fifth, CDP-diacylglycerol--glycerol-3-phosphate 3-phosphatidyltransferase synthesizes phosphatidylglycerophosphate (PGP). Sixth, phosphatidylglycerophosphatase and protein-tyrosine phosphatase dephosphorylates PGP to form phosphatidylglycerol (PG). Last, cardiolipin synthase catalyzes the synthesis of cardiolipin by transferring a phosphatidyl group from a second CDP-diacylglycerol to PG. It requires a divalent metal cation cofactor.

## References
PMID 16678169, PMID 21173190, PMID 22409430, PMID 18238778, PMID 16460752, PMID 24549054, PMID 7772607, PMID 14702039, PMID 17974005